Others in Salmonella enterica subsp enterica serovar Agona str 36 H 00
Subsystem of AGORA2 Salmonella enterica subsp enterica serovar Agona str 36 H 00, a genome-scale metabolic model of Salmonella enterica subsp enterica serovar Agona str 36 H 00, version 2.01. It holds 7 reactions and 10 genes.

1. Carnityl-CoA dehydratse (CRNCDH), EC 4.2.1.149
   L-Carnitinyl-CoA ⇌ crotonobetainyl-CoA + H2O  (cytosol)
   Genes: SA36_RS11840 or WP_000004376.1

2. 2,3-dihydroxybenzoate adenylate synthase (DHBS), EC 2.7.7.58
   2,3-Dihydroxybenzoate + ATP + H+ → (2,3-Dihydroxybenzoyl)adenylate + Diphosphate  (cytosol)
   Genes: SA36_RS10520

3. Protein arginine iminohydrolase (PARGIH)
   L-Arginyl-Protein + H2O + H+ ⇌ Ammonium + Protein L-citrulline  (cytosol)
   Genes: SA36_RS10865

4. NADPH protein-disulfide oxidoreductase (PRODTHLOX)
   NADP+ + Protein dithiol ⇌ H+ + NADPH + Protein disulfide  (cytosol)
   Genes: SA36_RS13195

5. Tricarballylate oxidase (TCBO)
   Ubiquinone-8 + Tricarballylate → cis-Aconitate + Ubiquinol-8  (cytosol)
   Genes: SA36_RS08000 and SA36_RS08005

6. triphosphoribosyl-dephospho-CoA synthase (TPRDPCOAS)
   ATP + Dephospho-CoA + H+ ⇌ Adenine + 2-(5-triphosphoribosyl)-3-dephospho-CoA  (cytosol)
   Genes: WP_000706208.1 or SA36_RS20520

7. Peptide-methionine thioredoxin-disulfide S-oxidoreductase (TRDOXOX)
   H2O + Peptide-L-methionine + Oxidized thioredoxin ⇌ Peptide-L-methionine (R)-S-oxide + Reduced thioredoxin  (cytosol)
   Genes: SA36_RS21790

Genes: SA36_RS11840, WP_000004376.1, SA36_RS10520, SA36_RS10865, SA36_RS13195, SA36_RS08000, SA36_RS08005, WP_000706208.1, SA36_RS20520, SA36_RS21790